AGORA 1.03 Collinsella tanakaei YIT 12063: Vitamin B2 metabolism
Organism: Collinsella tanakaei YIT 12063
8 reactions and 6 genes.

1. 3,4-Dihydroxy-2-butanone-4-phosphate synthase, EC 4.1.99.12
   D-ribulose 5-phosphate(2-) => 3,4-dihydroxy-2-butanone 4-phosphate + Formate + H+  (cytosol)
   Genes: unknown gene and g.27481.CDS.1852

2. flavin reductase (NAD), EC 1.5.1.36, 1.5.1.41
   H+ + NADH + Riboflavin => NAD+ + Reduced riboflavin  (cytosol)
   Genes: g.27481.CDS.1635

3. GTP cyclohydrolase II
   GTP + 3 H2O => 2,5-Diamino-6-hydroxy-4-(5-phosphoribosylamino)-pyrimidine + Formate + 2 H+ + Diphosphate  (cytosol)
   Genes: g.27481.CDS.1852

4. GTP cyclohydrolase II (25drapp), EC 3.5.4.25
   GTP + 3 H2O => 2,5-Diamino-6-(ribosylamino)-4-(3H)-pyrimidinone 5-phosphate + Formate + 2 H+ + Diphosphate  (cytosol)
   Genes: 742742.3.peg.1043

5. GTP diphosphokinase, EC 2.7.6.5
   ATP + GTP => AMP + Guanosine 3-diphosphate 5-triphosphate + H+  (cytosol)
   Genes: g.27481.CDS.2052

6. 5-Nucleotidase (dTMP), EC 3.1.3.35, 3.1.3.5, 3.1.3.89
   H2O + NMN => phosphate + N-Ribosylnicotinamide  (cytosol)
   Genes: g.27481.CDS.2077

7. Riboflavin Kinase, EC 2.7.1.26
   ATP + Riboflavin => ADP + FMN + H+  (cytosol)
   Genes: 742742.3.peg.498

8. FMN Adenylyltransferase, EC 2.7.7.2
   ATP + FMN + H+ => FAD + Diphosphate  (cytosol)
   Genes: 742742.3.peg.498